AGORA2 Escherichia coli KTE123: Glyoxylate and dicarboxylate metabolism
Organism: Escherichia coli KTE123
20 reactions and 40 genes.

reaction | equation | compartment | EC | gene rule | PMID
2-Hydroxy-3-oxoadipate glyoxylate-lyase (carboxylating) | 2-Hydroxy-3-oxoadipate + CO2 ⇌ 2-Oxoglutarate + glyoxylate + H+ | cytosol | - | A1YA_RS02285 | -
glyoxalate carboligase | 2 glyoxylate + H+ → 2-Hydroxy-3-oxopropanoate + CO2 | cytosol | 4.1.1.47 | WP_001331491.1 or A1YA_RS10995 | -
hydroxypyruvate isomerase | 3-hydroxypyruvate ⇌ 2-Hydroxy-3-oxopropanoate | cytosol | 5.3.1.22 | A1YA_RS22640 or A1YA_RS10990 or WP_000943566.1 | -
tartronate semialdehyde reductase irreversible | 2-Hydroxy-3-oxopropanoate + H+ + NADH → D-glycerate + NAD+ | cytosol | - | (WP_000765828.1 or A1YA_RS10985 or WP_001363040.1 or A1YA_RS20530) or (A1YA_RS20530 or A1YA_RS10985 or WP_000765828.1 or WP_001363040.1) | -
Glycerate Kinase | ATP + D-glycerate → D-Glycerate 2-phosphate + ADP + H+ | cytosol | 2.7.1.165, 2.7.1.31 | A1YA_RS05720 or A1YA_RS01350 or WP_001296097.1 | -
tartronate semialdehyde reductase, NADP | 2-Hydroxy-3-oxopropanoate + H+ + NADPH ⇌ D-glycerate + NADP+ | cytosol | 1.1.1.60 | (WP_001363040.1 or WP_000765828.1 or A1YA_RS10985 or A1YA_RS20530) or (A1YA_RS10985 or WP_000765828.1 or WP_001363040.1 or A1YA_RS20530) | -
Glyoxylate Oxidase | glyoxylate + H2O + NAD+ → 2 H+ + NADH + oxalate(2-) | cytosol | - | WP_000153502.1 or WP_000115979.1 or WP_000997839.1 or WP_000183978.1 | -
Glyoxylate synthase, reversible | CoA + H+ + L-malate ⇌ Acetyl-CoA + glyoxylate + H2O | cytosol | 2.3.3.9 | 1182712.3.1669_44.peg or 1182712.3.562_45.peg | -
Formate Dehydrogenase | Formate + NAD+ → CO2 + NADH | cytosol | 1.2.1.2 | A1YA_RS06305 or (A1YA_RS06320 or A1YA_RS06315) or A1YA_RS06310 or A1YA_RS06210 or (A1YA_RS16530 or A1YA_RS16535) or A1YA_RS16545 or A1YA_RS16540 or A1YA_RS16525 | -
Glycolaldehyde dehydrogenase | glycolaldehyde + H2O + NAD+ ⇌ glycolate + 2 H+ + NADH | cytosol | 1.2.1.21 | A1YA_RS06545 | -
Glycolate oxidase | glycolate + O2 → glyoxylate + Hydrogen peroxide | cytosol | 1.1.3.15 | unknown gene and A1YA_RS21295 | -
Glycolate oxidase | glycolate + Ubiquinone-8 → glyoxylate + Ubiquinol-8 | cytosol | 1.1.3.15 | A1YA_RS21295 and A1YA_RS21305 and A1YA_RS21300 | -
Glycolate oxidase | glycolate + Menaquinone 8 → glyoxylate + Menaquinol 8 | cytosol | 1.1.3.15 | A1YA_RS21300 and A1YA_RS21295 and A1YA_RS21305 | -
Glycolate oxidase | 2-Demethylmenaquinone 8 + glycolate → 2-Demethylmenaquinol 8 + glyoxylate | cytosol | 1.1.3.15 | A1YA_RS21295 and A1YA_RS21305 and A1YA_RS21300 | -
lacaldehyde reductase (S-propane-1,2-diol forming) | H+ + (S)-lactaldehyde + NADH ⇌ (S)-propane-1,2-diol + NAD+ | cytosol | 1.1.1.77 | (WP_001363011.1 or A1YA_RS22350) or (A1YA_RS22350 or WP_001363011.1) | -
Phosphoglycolate Phosphatase | 2-phosphonatoglycolate(3-) + H2O → glycolate + phosphate | cytosol | 3.1.3.18 | WP_001031712.1 or A1YA_RS19280 | -
(R,R)-tartrate carboxy-lyase (D-glycerate-forming), irreversible | H+ + L-tartrate → CO2 + D-glycerate | cytosol | - | A1YA_RS0125390 and A1YA_RS0125390 | -
L(+)-tartrate dehydratase | L-tartrate → H2O + Oxaloacetate | cytosol | 4.2.1.32 | A1YA_RS20795 or A1YA_RS20800 | -
tartrate dehydrogenase | NAD+ + L-tartrate ⇌ H+ + NADH + Oxaloglycolate | cytosol | 1.1.1.93 | (A1YA_RS0125390 and A1YA_RS0125390) or A1YA_RS0125390 | -
meso-Tartaric acid:NAD+ oxidoreductase | NAD+ + meso-Tartrate ⇌ H+ + NADH + Oxaloglycolate | cytosol | 1.1.1.93 | (A1YA_RS0125390 and A1YA_RS0125390) or A1YA_RS0125390 | -

Genes: A1YA_RS02285, A1YA_RS06305, A1YA_RS06320, A1YA_RS06315, A1YA_RS06310, A1YA_RS06210, A1YA_RS16530, A1YA_RS16535, A1YA_RS16545, A1YA_RS16540, A1YA_RS16525, A1YA_RS06545, WP_001331491.1, A1YA_RS10995, WP_000153502.1, WP_000115979.1, WP_000997839.1, WP_000183978.1, 1182712.3.1669_44.peg, 1182712.3.562_45.peg, A1YA_RS05720, A1YA_RS01350, WP_001296097.1, A1YA_RS21295, A1YA_RS21305, A1YA_RS21300, A1YA_RS22640, A1YA_RS10990, WP_000943566.1, WP_001363011.1, A1YA_RS22350, WP_001031712.1, A1YA_RS19280, A1YA_RS0125390, A1YA_RS20795, A1YA_RS20800, WP_000765828.1, A1YA_RS10985, WP_001363040.1, A1YA_RS20530